A KEGG organism pathway
Organism: Staphylococcus aureus RF122 (Prokaryotes > Bacteria > Bacilli > Staphylococcus)
Genes are placed on KEGG's reference pathway by orthology. The organism may not use every step.

Reaction sequence 1 (genes listed for only part of it):
Step 1: GTP => Formamidopyrimidine nucleoside triphosphate. GTP + H2O <=> Formamidopyrimidine nucleoside triphosphate (R00428, EC 3.5.4.16). Catalysed by GTP cyclohydrolase IB: SAB0516c.
Step 2: Formamidopyrimidine nucleoside triphosphate => 2,5-Diaminopyrimidine nucleoside triphosphate. Formamidopyrimidine nucleoside triphosphate + H2O <=> 2,5-Diaminopyrimidine nucleoside triphosphate + Formate (R05046, EC 3.5.4.16). Catalysed by GTP cyclohydrolase IB: SAB0516c.
Step 3: 2,5-Diaminopyrimidine nucleoside triphosphate <=> 2,5-Diamino-6-(5'-triphosphoryl-3',4'-trihydroxy-2'-oxopentyl)-amino-4-oxopyrimidine (R05048, EC 3.5.4.16). Catalysed by GTP cyclohydrolase IB: SAB0516c.
Step 4: 2,5-Diamino-6-(5'-triphosphoryl-3',4'-trihydroxy-2'-oxopentyl)-amino-4-oxopyrimidine => 7,8-Dihydroneopterin 3'-triphosphate. 7,8-Dihydroneopterin 3'-triphosphate + H2O <=> 2,5-Diamino-6-(5'-triphosphoryl-3',4'-trihydroxy-2'-oxopentyl)-amino-4-oxopyrimidine (R04639, EC 3.5.4.16). Catalysed by GTP cyclohydrolase IB: SAB0516c.
Step 5: 7,8-Dihydroneopterin 3'-triphosphate => Dihydroneopterin phosphate. Reaction R04638. No gene is listed for this step.
Step 6: Dihydroneopterin phosphate => 7,8-Dihydroneopterin. Reaction R04621. No gene is listed for this step.
* Alternative to steps 5-6: 7,8-Dihydroneopterin 3'-triphosphate => 7,8-Dihydroneopterin. 7,8-Dihydroneopterin 3'-triphosphate + 3 H2O <=> 7,8-Dihydroneopterin + 3 Orthophosphate (R04620, EC 3.1.3.1). Catalysed by alkaline phosphatase: phoB (SAB2502).
Step 7: 7,8-Dihydroneopterin => 6-(Hydroxymethyl)-7,8-dihydropterin. 7,8-Dihydroneopterin <=> Glycolaldehyde + 6-(Hydroxymethyl)-7,8-dihydropterin (R03504, EC 4.1.2.25). Catalysed by 7,8-dihydroneopterin aldolase/epimerase/oxygenase: folB (SAB0464).
Step 8: 6-(Hydroxymethyl)-7,8-dihydropterin => 6-Hydroxymethyl-7,8-dihydropterin diphosphate. ATP + 6-(Hydroxymethyl)-7,8-dihydropterin <=> AMP + 6-Hydroxymethyl-7,8-dihydropterin diphosphate (R03503, EC 2.7.6.3). Catalysed by 2-amino-4-hydroxy-6-hydroxymethyldihydropteridine diphosphokinase: folK (SAB0465).
Step 9: From the product of step 7: 6-(Hydroxymethyl)-7,8-dihydropterin => Dihydropteroate. 6-(Hydroxymethyl)-7,8-dihydropterin + 4-Aminobenzoate <=> Dihydropteroate + H2O (R03066, EC 2.5.1.15). Catalysed by dihydropteroate synthase: folP (SAB0463).
Step 10: From the product of step 8: 6-Hydroxymethyl-7,8-dihydropterin diphosphate => Dihydropteroate. 6-Hydroxymethyl-7,8-dihydropterin diphosphate + 4-Aminobenzoate <=> Diphosphate + Dihydropteroate (R03067, EC 2.5.1.15). Catalysed by dihydropteroate synthase: folP.
Step 11: Dihydropteroate => Dihydrofolate. ATP + Dihydropteroate + L-Glutamate <=> ADP + Orthophosphate + Dihydrofolate (R02237, EC 6.3.2.12, 6.3.2.17). Catalysed by dihydrofolate synthase / folylpolyglutamate synthase: folC (SAB1523c).
Step 12: Dihydrofolate <=> Tetrahydrofolate. Tetrahydrofolate + NAD+ <=> Dihydrofolate + NADH + H+ (R00936, EC 1.5.1.3). Catalysed by dihydrofolate reductase: dfrB (SAB1281c). Alternatively: Tetrahydrofolate + NADP+ <=> Dihydrofolate + NADPH + H+ (R00939, EC 1.5.1.3). Catalysed by dihydrofolate reductase: dfrB.

Reaction sequence 2:
Step 1: GTP => Formamidopyrimidine nucleoside triphosphate. Reaction R00428 (SAB0516c), as in step 1 of reaction sequence 1.
Step 2: Formamidopyrimidine nucleoside triphosphate => 2,5-Diaminopyrimidine nucleoside triphosphate. Reaction R05046 (SAB0516c), as in step 2 of reaction sequence 1.
Step 3: 2,5-Diaminopyrimidine nucleoside triphosphate => 2,5-Diamino-6-(5'-triphosphoryl-3',4'-trihydroxy-2'-oxopentyl)-amino-4-oxopyrimidine. Reaction R05048 (SAB0516c), as in step 3 of reaction sequence 1.
Step 4: 2,5-Diamino-6-(5'-triphosphoryl-3',4'-trihydroxy-2'-oxopentyl)-amino-4-oxopyrimidine => 7,8-Dihydroneopterin 3'-triphosphate. Reaction R04639 (SAB0516c), as in step 4 of reaction sequence 1.
Step 5: 7,8-Dihydroneopterin 3'-triphosphate => 6-Carboxy-5,6,7,8-tetrahydropterin. 7,8-Dihydroneopterin 3'-triphosphate + H2O <=> 6-Carboxy-5,6,7,8-tetrahydropterin + Acetaldehyde + Triphosphate (R09959, EC 4.1.2.50). Catalysed by 6-pyruvoyltetrahydropterin/6-carboxytetrahydropterin synthase: SAB0660c.
Step 6: 6-Carboxy-5,6,7,8-tetrahydropterin => 7-Carboxy-7-carbaguanine. 6-Carboxy-5,6,7,8-tetrahydropterin <=> 7-Carboxy-7-carbaguanine + Ammonia (R10002, EC 4.3.99.3). Catalysed by 7-carboxy-7-deazaguanine synthase: SAB0659c.
Step 7: 7-Carboxy-7-carbaguanine => 7-Cyano-7-carbaguanine. 2 ATP + Ammonia + 7-Carboxy-7-carbaguanine <=> 2 AMP + 2 Diphosphate + 7-Cyano-7-carbaguanine (R09978, EC 6.3.4.20). Catalysed by 7-cyano-7-deazaguanine synthase: SAB0661c.
Step 8: 7-Cyano-7-carbaguanine => 7-Aminomethyl-7-carbaguanine. 7-Aminomethyl-7-carbaguanine + 2 NADP+ <=> 7-Cyano-7-carbaguanine + 2 NADPH + 2 H+ (R07605, EC 1.7.1.13). Catalysed by 7-cyano-7-deazaguanine reductase: SAB0678c.

Reaction sequence 3:
Step 1: GTP => (8S)-3',8-Cyclo-7,8-dihydroguanosine 5'-triphosphate. GTP + S-Adenosyl-L-methionine + Reduced acceptor <=> (8S)-3',8-Cyclo-7,8-dihydroguanosine 5'-triphosphate + 5'-Deoxyadenosine + L-Methionine + Acceptor (R09394, EC 4.1.99.22). Catalysed by GTP 3',8-cyclase: moaA (SAB2140c).
Step 2: (8S)-3',8-Cyclo-7,8-dihydroguanosine 5'-triphosphate => Precursor Z. (8S)-3',8-Cyclo-7,8-dihydroguanosine 5'-triphosphate + H2O <=> Precursor Z + Diphosphate (R11372, EC 4.6.1.17). Catalysed by cyclic pyranopterin monophosphate synthase: moaC (SAB2146).
Step 3: Precursor Z => Molybdopterin. Precursor Z + 2 Thiocarboxy-[sulfur-carrier protein] <=> Molybdopterin + 2 Sulfur-carrier protein (R09395, EC 2.8.1.12). Catalysed by molybdopterin synthase catalytic subunit: moaE (SAB2143c).
Step 4: Molybdopterin => Adenylated molybdopterin. ATP + Molybdopterin <=> Diphosphate + Adenylated molybdopterin (R09726, EC 2.7.7.75). Catalysed by molybdopterin adenylyltransferase: moaB (SAB2147c).
Step 5: Adenylated molybdopterin => Molybdoenzyme molybdenum cofactor. Adenylated molybdopterin + Molybdate <=> Molybdoenzyme molybdenum cofactor + AMP + H2O (R09735, EC 2.10.1.1). Catalysed by molybdopterin molybdotransferase: moeA (SAB2145c).

Further reactions:
* GTP => 2,5-Diamino-6-(5-phospho-D-ribosylamino)pyrimidin-4(3H)-one. GTP + 4 H2O <=> Formate + 2,5-Diamino-6-(5-phospho-D-ribosylamino)pyrimidin-4(3H)-one + 2 Orthophosphate (R00425, EC 3.5.4.25). Catalysed by 3,4-dihydroxy 2-butanone 4-phosphate synthase / GTP cyclohydrolase II: ribA (SAB1626c).
* 7,8-Dihydroneopterin 3'-triphosphate => 6-Pyruvoyltetrahydropterin. 7,8-Dihydroneopterin 3'-triphosphate <=> 6-Pyruvoyltetrahydropterin + Triphosphate (R04286, EC 4.2.3.12). Catalysed by 6-pyruvoyltetrahydropterin/6-carboxytetrahydropterin synthase: SAB0660c.
* 7,8-Dihydroneopterin => 7,8-Dihydroxanthopterin. 7,8-Dihydroneopterin + Oxygen <=> 7,8-Dihydroxanthopterin + Formate + Glycolaldehyde (R11037, EC 1.13.11.81). Catalysed by 7,8-dihydroneopterin aldolase/epimerase/oxygenase: folB.
* 7,8-Dihydroneopterin <=> 7,8-Dihydromonapterin (R11073, EC 5.1.99.8). Catalysed by 7,8-dihydroneopterin aldolase/epimerase/oxygenase: folB.
* Dihydrofolate <=> Folate. Dihydrofolate + NAD+ <=> Folate + NADH + H+ (R02235, EC 1.5.1.3). Catalysed by dihydrofolate reductase: dfrB.
* Folate => Tetrahydrofolate. Tetrahydrofolate + 2 NAD+ <=> Folate + 2 NADH + 2 H+ (R00937, EC 1.5.1.3). Catalysed by dihydrofolate reductase: dfrB.
* Tetrahydrofolate <=> THF-L-glutamate. ATP + Tetrahydrofolate + L-Glutamate <=> ADP + Orthophosphate + THF-L-glutamate (R00942, EC 6.3.2.17). Catalysed by dihydrofolate synthase / folylpolyglutamate synthase: folC.
* Folate => Tetrahydrofolate. Tetrahydrofolate + 2 NADP+ <=> Folate + 2 NADPH + 2 H+ (R00940, EC 1.5.1.3). Catalysed by dihydrofolate reductase: dfrB.
* Dihydrofolate <=> Folate. Dihydrofolate + NADP+ <=> Folate + NADPH + H+ (R02236, EC 1.5.1.3). Catalysed by dihydrofolate reductase: dfrB.
* 7,8-Dihydrobiopterin => Tetrahydrobiopterin. Tetrahydrobiopterin + NADP+ <=> 7,8-Dihydrobiopterin + NADPH + H+ (R11765, EC 1.5.1.3). Catalysed by dihydrofolate reductase: dfrB.
* Molybdoenzyme molybdenum cofactor => Guanylyl molybdenum cofactor. Molybdoenzyme molybdenum cofactor + GTP <=> Guanylyl molybdenum cofactor + Diphosphate (R11581, EC 2.7.7.77). Catalysed by molybdenum cofactor guanylyltransferase: mobA (SAB2141c).
* Chorismate => 4-Amino-4-deoxychorismate. Chorismate + L-Glutamine <=> 4-Amino-4-deoxychorismate + L-Glutamate (R01716, EC 2.6.1.85). Catalysed by para-aminobenzoate synthetase component II: SAB0662; para-aminobenzoate synthetase component I: SAB0663.
* 4-Amino-4-deoxychorismate => 4-Aminobenzoate. 4-Amino-4-deoxychorismate <=> 4-Aminobenzoate + Pyruvate (R05553, EC 4.1.3.38). Catalysed by 4-amino-4-deoxychorismate lyase: SAB0664.
* THF-polyglutamate <=> THF-polyglutamate. ATP + THF-polyglutamate(n) + L-Glutamate <=> ADP + Orthophosphate + THF-polyglutamate(n+1) (R04241, EC 6.3.2.17). Catalysed by dihydrofolate synthase / folylpolyglutamate synthase: folC.

This pathway is Folate biosynthesis - Staphylococcus aureus RF122.
KEGG pathway sab00790
Class: Metabolism > Metabolism of cofactors and vitamins

Modules complete in this genome:
* Tetrahydrofolate biosynthesis, GTP => THF (M00126)
* Molybdenum cofactor biosynthesis, GTP => molybdenum cofactor (M00880)
* PreQ1 biosynthesis, GTP => 7-Aminomethyl-7-deazaguanine (M00988)
